Pathway: Steroid biosynthesis - Coxiella burnetii CbuK_Q154
KEGG pathway cbc00100
Organism: Coxiella burnetii CbuK_Q154 (Prokaryotes > Bacteria > other Gammaproteobacteria > Coxiella)
Genes are placed on KEGG's reference pathway by orthology. The organism may not use every step.
Class: Metabolism > Lipid metabolism

## Reactions
  5-Dehydroavenasterol <=> Isofucosterol (R07487, EC 1.3.1.21). Catalysed by 7-dehydrocholesterol reductase: CbuK_1025.
  5-Dehydroepisterol <=> 24-Methylenecholesterol (R07492, EC 1.3.1.21). Catalysed by 7-dehydrocholesterol reductase: CbuK_1025.
  Ergosta-5,7,22,24(28)-tetraen-3beta-ol => Ergosterol. Ergosterol + NADP+ <=> Ergosta-5,7,22,24(28)-tetraen-3beta-ol + NADPH + H+ (R05641, EC 1.3.1.71). Catalysed by Delta24(24(1))-sterol reductase: CbuK_1070.
  7-Dehydrocholesterol => Cholesterol. Cholesterol + NAD+ <=> 7-Dehydrocholesterol + NADH + H+ (R01451, EC 1.3.1.21). Catalysed by 7-dehydrocholesterol reductase: CbuK_1025.
  7-Dehydrocholesterol => Cholesterol. Cholesterol + NADP+ <=> 7-Dehydrocholesterol + NADPH + H+ (R01456, EC 1.3.1.21). Catalysed by 7-dehydrocholesterol reductase: CbuK_1025.
